Model Exported from COBRA Toolbox (emilpaulitz/PCM): C5-Branched dibasic acid metabolism
Organism: an organism or community that the file does not name
5 reactions and 6 genes.

1. pyruvate:pyruvate acetaldehydetransferase (decarboxylating); (R00226), EC 2.2.1.6
   2 Pyruvate + H+, proton => CO2, carbon dioxide + 2-Acetolactate  (chloroplast)
   Genes: LOC117930738 or lcl_NC_048444.1_prot_XP_034707302.1_730

2. (2R,3S)-3-methylmalate:NAD+ oxidoreductase (R00994), EC 1.1.1.85
   NADH + CO2, carbon dioxide + 2 H+, proton + 2-Oxobutanoate <=> NAD+ + D-erythro-3-Methylmalate  (chloroplast)
   Genes: lcl_NC_048442.1_prot_XP_034702459.1_555

3. (R)-2-methylmalate hydro-lyase (2-methylmaleate-forming) (R03896), EC 4.2.1.35
   (R)-2-Methylmalate => H2O, water + 2-Methylmaleate  (chloroplast)
   Genes: lcl_NC_048435.1_prot_XP_034684960.1_1139 or lcl_NC_048435.1_prot_XP_034684961.1_1140 or lcl_NC_048438.1_prot_XP_034693443.1_192
   Note: Evidence and GPR from Uniprot or BRENDA

4. 2-methylmaleate hydratase; (R03898), EC 4.2.1.35
   H2O, water + 2-Methylmaleate => D-erythro-3-Methylmalate  (chloroplast)
   Genes: lcl_NC_048435.1_prot_XP_034684960.1_1139 or lcl_NC_048435.1_prot_XP_034684961.1_1140 or lcl_NC_048438.1_prot_XP_034693443.1_192
   Note: Evidence and GPR from Uniprot or BRENDA

5. rxn05109 (R07399), EC 2.3.3.21
   H2O, water + Pyruvate + [FA0705] CoA 2:0 [Acetyl coenzyme A] + H+, proton => CoA + (R)-2-Methylmalate  (chloroplast)
   Genes: unknown gene
   Note: Evidence and GPR from Uniprot or BRENDA

Genes: LOC117930738, lcl_NC_048444.1_prot_XP_034707302.1_730, lcl_NC_048442.1_prot_XP_034702459.1_555, lcl_NC_048435.1_prot_XP_034684960.1_1139, lcl_NC_048435.1_prot_XP_034684961.1_1140, lcl_NC_048438.1_prot_XP_034693443.1_192